Pathway: Folate biosynthesis - Streptococcus pyogenes MGAS315 (serotype M3)
KEGG pathway spg00790
Organism: Streptococcus pyogenes MGAS315 (serotype M3) (Prokaryotes > Bacteria > Bacilli > Streptococcus)
Projected from a reference pathway through KEGG orthologs, so not all of it need apply to this organism.
Class: Metabolism > Metabolism of cofactors and vitamins

[Tetrahydrofolate biosynthesis, GTP => THF (module M00126, partly present)]
(1) GTP => Formamidopyrimidine nucleoside triphosphate. GTP + H2O <=> Formamidopyrimidine nucleoside triphosphate (R00428, EC 3.5.4.16). Catalysed by GTP cyclohydrolase IA: folE (SpyM3_0759).
(2) Formamidopyrimidine nucleoside triphosphate => 2,5-Diaminopyrimidine nucleoside triphosphate. Formamidopyrimidine nucleoside triphosphate + H2O <=> 2,5-Diaminopyrimidine nucleoside triphosphate + Formate (R05046, EC 3.5.4.16). Catalysed by GTP cyclohydrolase IA: folE.
(3) 2,5-Diaminopyrimidine nucleoside triphosphate <=> 2,5-Diamino-6-(5'-triphosphoryl-3',4'-trihydroxy-2'-oxopentyl)-amino-4-oxopyrimidine (R05048, EC 3.5.4.16). Catalysed by GTP cyclohydrolase IA: folE.
(4) 2,5-Diamino-6-(5'-triphosphoryl-3',4'-trihydroxy-2'-oxopentyl)-amino-4-oxopyrimidine => 7,8-Dihydroneopterin 3'-triphosphate. 7,8-Dihydroneopterin 3'-triphosphate + H2O <=> 2,5-Diamino-6-(5'-triphosphoryl-3',4'-trihydroxy-2'-oxopentyl)-amino-4-oxopyrimidine (R04639, EC 3.5.4.16). Catalysed by GTP cyclohydrolase IA: folE.
(5) 7,8-Dihydroneopterin 3'-triphosphate => Dihydroneopterin phosphate. Reaction R04638. No gene is listed for this step.
(6) Dihydroneopterin phosphate => 7,8-Dihydroneopterin. Reaction R04621. No gene is listed for this step.
(7) 7,8-Dihydroneopterin => 6-(Hydroxymethyl)-7,8-dihydropterin. 7,8-Dihydroneopterin <=> Glycolaldehyde + 6-(Hydroxymethyl)-7,8-dihydropterin (R03504, EC 4.1.2.25). Catalysed by 7,8-dihydroneopterin aldolase/epimerase/oxygenase: folQ (SpyM3_0761).
(8) 6-(Hydroxymethyl)-7,8-dihydropterin => 6-Hydroxymethyl-7,8-dihydropterin diphosphate. ATP + 6-(Hydroxymethyl)-7,8-dihydropterin <=> AMP + 6-Hydroxymethyl-7,8-dihydropterin diphosphate (R03503, EC 2.7.6.3). Catalysed by 2-amino-4-hydroxy-6-hydroxymethyldihydropteridine diphosphokinase: folK (SpyM3_0762).
(9) From the product of step 7: 6-(Hydroxymethyl)-7,8-dihydropterin => Dihydropteroate. 6-(Hydroxymethyl)-7,8-dihydropterin + 4-Aminobenzoate <=> Dihydropteroate + H2O (R03066, EC 2.5.1.15). Catalysed by dihydropteroate synthase: folP (SpyM3_0760).
(10) From the product of step 8: 6-Hydroxymethyl-7,8-dihydropterin diphosphate => Dihydropteroate. 6-Hydroxymethyl-7,8-dihydropterin diphosphate + 4-Aminobenzoate <=> Diphosphate + Dihydropteroate (R03067, EC 2.5.1.15). Catalysed by dihydropteroate synthase: folP.
(11) Dihydropteroate => Dihydrofolate. ATP + Dihydropteroate + L-Glutamate <=> ADP + Orthophosphate + Dihydrofolate (R02237, EC 6.3.2.12, 6.3.2.17). Catalysed by dihydrofolate synthase / folylpolyglutamate synthase: folC.2 (SpyM3_0547), folC.1 (SpyM3_0758).
(12) Dihydrofolate <=> Tetrahydrofolate. Tetrahydrofolate + NAD+ <=> Dihydrofolate + NADH + H+ (R00936, EC 1.5.1.3). Catalysed by dihydrofolate reductase: dyr (SpyM3_0602). Alternatively: Tetrahydrofolate + NADP+ <=> Dihydrofolate + NADPH + H+ (R00939, EC 1.5.1.3). Catalysed by dihydrofolate reductase: dyr.

[Further reactions]
- 7,8-Dihydroneopterin => 7,8-Dihydroxanthopterin. 7,8-Dihydroneopterin + Oxygen <=> 7,8-Dihydroxanthopterin + Formate + Glycolaldehyde (R11037, EC 1.13.11.81). Catalysed by 7,8-dihydroneopterin aldolase/epimerase/oxygenase: folQ.
- 7,8-Dihydroneopterin <=> 7,8-Dihydromonapterin (R11073, EC 5.1.99.8). Catalysed by 7,8-dihydroneopterin aldolase/epimerase/oxygenase: folQ.
- Dihydrofolate <=> Folate. Dihydrofolate + NAD+ <=> Folate + NADH + H+ (R02235, EC 1.5.1.3). Catalysed by dihydrofolate reductase: dyr.
- Folate => Tetrahydrofolate. Tetrahydrofolate + 2 NAD+ <=> Folate + 2 NADH + 2 H+ (R00937, EC 1.5.1.3). Catalysed by dihydrofolate reductase: dyr.
- Tetrahydrofolate <=> THF-L-glutamate. ATP + Tetrahydrofolate + L-Glutamate <=> ADP + Orthophosphate + THF-L-glutamate (R00942, EC 6.3.2.17). Catalysed by dihydrofolate synthase / folylpolyglutamate synthase: folC.2, folC.1.
- Folate => Tetrahydrofolate. Tetrahydrofolate + 2 NADP+ <=> Folate + 2 NADPH + 2 H+ (R00940, EC 1.5.1.3). Catalysed by dihydrofolate reductase: dyr.
- Dihydrofolate <=> Folate. Dihydrofolate + NADP+ <=> Folate + NADPH + H+ (R02236, EC 1.5.1.3). Catalysed by dihydrofolate reductase: dyr.
- 7,8-Dihydrobiopterin => Tetrahydrobiopterin. Tetrahydrobiopterin + NADP+ <=> 7,8-Dihydrobiopterin + NADPH + H+ (R11765, EC 1.5.1.3). Catalysed by dihydrofolate reductase: dyr.
- Chorismate => 4-Amino-4-deoxychorismate. Chorismate + L-Glutamine <=> 4-Amino-4-deoxychorismate + L-Glutamate (R01716, EC 2.6.1.85). Catalysed by para-aminobenzoate synthetase / 4-amino-4-deoxychorismate lyase: pabP (SpyM3_1712).
- 4-Amino-4-deoxychorismate => 4-Aminobenzoate. 4-Amino-4-deoxychorismate <=> 4-Aminobenzoate + Pyruvate (R05553, EC 4.1.3.38). Catalysed by para-aminobenzoate synthetase / 4-amino-4-deoxychorismate lyase: pabP.
- THF-polyglutamate <=> THF-polyglutamate. ATP + THF-polyglutamate(n) + L-Glutamate <=> ADP + Orthophosphate + THF-polyglutamate(n+1) (R04241, EC 6.3.2.17). Catalysed by dihydrofolate synthase / folylpolyglutamate synthase: folC.2, folC.1.
